Transport, Inner Membrane in Bacillus thuringiensis YBT 1518
Subsystem of EMBL GEMs Bacillus thuringiensis YBT 1518, a genome-scale metabolic model of Bacillus thuringiensis YBT 1518. It holds 113 reactions and 55 genes.
The model file names no subsystems; reactions are grouped by the subsystem or pathway that their identifiers have in BiGG, VMH, KEGG or MetaCyc, so a group may be only a fragment of its pathway.

1. 1,2 diacylglycerol transport via flipping (periplasm to cytoplasm, n-C14:1)
   1,2-Diacyl-sn-glycerol (ditetradec-7-enoyl, n-C14:1) [periplasm] → 1,2-Diacyl-sn-glycerol (ditetradec-7-enoyl, n-C14:1) [cytosol]

2. 1,2 diacylglycerol transport via flipping (periplasm to cytoplasm, n-C18:0)
   1,2-Diacyl-sn-glycerol (dioctadecanoyl, n-C18:0) [periplasm] → 1,2-Diacyl-sn-glycerol (dioctadecanoyl, n-C18:0) [cytosol]

3. 1,2 diacylglycerol transport via flipping (periplasm to cytoplasm, n-C18:1)
   1,2-Diacyl-sn-glycerol (dioctadec-11-enoyl, n-C18:1) [periplasm] → 1,2-Diacyl-sn-glycerol (dioctadec-11-enoyl, n-C18:1) [cytosol]

4. 2-Acyl-sn-glycero-3-phosphatidate (n-C12:0) transporter via facilitated diffusion (periplasm)
   2-dodecanoyl-sn-glycerol 3-phosphate [periplasm] → 2-dodecanoyl-sn-glycerol 3-phosphate [cytosol]
   Genes: WP_000391931.1

5. 2-Acyl-sn-glycero-3-phosphatidate (n-C14:0) transporter via facilitated diffusion (periplasm)
   2-tetradecanoyl-sn-glycerol 3-phosphate [periplasm] → 2-tetradecanoyl-sn-glycerol 3-phosphate [cytosol]
   Genes: WP_000391931.1

6. 2-Acyl-sn-glycero-3-phosphatidate (n-C16:0) transporter via facilitated diffusion (periplasm)
   2-hexadecanoyl-sn-glycerol 3-phosphate [periplasm] → 2-hexadecanoyl-sn-glycerol 3-phosphate [cytosol]
   Genes: WP_000391931.1

7. 2-Acyl-sn-glycero-3-phosphatidate (n-C16:1) transporter via facilitated diffusion (periplasm)
   2-hexadec-9-enoyl-sn-glycerol 3-phosphate [periplasm] → 2-hexadec-9-enoyl-sn-glycerol 3-phosphate [cytosol]
   Genes: WP_000391931.1

8. 2-Acyl-sn-glycero-3-phosphoethanolamine (n-C12:0) transporter via facilitated diffusion (periplasm)
   2-Acyl-sn-glycero-3-phosphoethanolamine (n-C12:0) [periplasm] → 2-Acyl-sn-glycero-3-phosphoethanolamine (n-C12:0) [cytosol]
   Genes: WP_000391931.1

9. 2-Acyl-sn-glycero-3-phosphoethanolamine (n-C14:0) transporter via facilitated diffusion (periplasm)
   2-Acyl-sn-glycero-3-phosphoethanolamine (n-C14:0) [periplasm] → 2-Acyl-sn-glycero-3-phosphoethanolamine (n-C14:0) [cytosol]
   Genes: WP_000391931.1

10. 2-Acyl-sn-glycero-3-phosphoethanolamine (n-C14:1) transporter via facilitated diffusion (periplasm)
   2-Acyl-sn-glycero-3-phosphoethanolamine (n-C14:1) [periplasm] → 2-Acyl-sn-glycero-3-phosphoethanolamine (n-C14:1) [cytosol]
   Genes: WP_000391931.1

11. 2-Acyl-sn-glycero-3-phosphoethanolamine (n-C16:0) transporter via facilitated diffusion (periplasm)
   2-Acyl-sn-glycero-3-phosphoethanolamine (n-C16:0) [periplasm] → 2-Acyl-sn-glycero-3-phosphoethanolamine (n-C16:0) [cytosol]
   Genes: WP_000391931.1

12. 2-Acyl-sn-glycero-3-phosphoethanolamine (n-C16:1) transporter via facilitated diffusion (periplasm)
   2-Acyl-sn-glycero-3-phosphoethanolamine (n-C16:1) [periplasm] → 2-Acyl-sn-glycero-3-phosphoethanolamine (n-C16:1) [cytosol]
   Genes: WP_000391931.1

13. 2-Acyl-sn-glycero-3-phosphoethanolamine (n-C18:1) transporter via facilitated diffusion (periplasm)
   2-Acyl-sn-glycero-3-phosphoethanolamine (n-C18:1) [periplasm] → 2-Acyl-sn-glycero-3-phosphoethanolamine (n-C18:1) [cytosol]
   Genes: WP_000391931.1

14. 2-Acyl-sn-glycero-3-phosphoglycerol (n-C12:0) transporter via facilitated diffusion (periplasm)
   2-Acyl-sn-glycero-3-phosphoglycerol (n-C12:0) [periplasm] → 2-Acyl-sn-glycero-3-phosphoglycerol (n-C12:0) [cytosol]
   Genes: WP_000391931.1

15. 2-Acyl-sn-glycero-3-phosphoglycerol (n-C14:0) transporter via facilitated diffusion (periplasm)
   2-Acyl-sn-glycero-3-phosphoglycerol (n-C14:0) [periplasm] → 2-Acyl-sn-glycero-3-phosphoglycerol (n-C14:0) [cytosol]
   Genes: WP_000391931.1

16. 2-Acyl-sn-glycero-3-phosphoglycerol (n-C14:1) transporter via facilitated diffusion (periplasm)
   2-Acyl-sn-glycero-3-phosphoglycerol (n-C14:1) [periplasm] → 2-Acyl-sn-glycero-3-phosphoglycerol (n-C14:1) [cytosol]
   Genes: WP_000391931.1

17. 2-Acyl-sn-glycero-3-phosphoglycerol (n-C16:0) transporter via facilitated diffusion (periplasm)
   2-Acyl-sn-glycero-3-phosphoglycerol (n-C16:0) [periplasm] → 2-Acyl-sn-glycero-3-phosphoglycerol (n-C16:0) [cytosol]
   Genes: WP_000391931.1

18. 2-Acyl-sn-glycero-3-phosphoglycerol (n-C16:1) transporter via facilitated diffusion (periplasm)
   2-Acyl-sn-glycero-3-phosphoglycerol (n-C16:1) [periplasm] → 2-Acyl-sn-glycero-3-phosphoglycerol (n-C16:1) [cytosol]
   Genes: WP_000391931.1

19. 2-Acyl-sn-glycero-3-phosphoglycerol (n-C18:0) transporter via facilitated diffusion (periplasm)
   2-Acyl-sn-glycero-3-phosphoglycerol (n-C18:0) [periplasm] → 2-Acyl-sn-glycero-3-phosphoglycerol (n-C18:0) [cytosol]
   Genes: WP_000391931.1

20. 2-Acyl-sn-glycero-3-phosphoglycerol (n-C18:1) transporter via facilitated diffusion (periplasm)
   2-Acyl-sn-glycero-3-phosphoglycerol (n-C18:1) [periplasm] → 2-Acyl-sn-glycero-3-phosphoglycerol (n-C18:1) [cytosol]
   Genes: WP_000391931.1

21. 2DHGLCNkt tpp
   H+ [periplasm] + 2-Dehydro-D-gluconate [periplasm] → H+ [cytosol] + 2-Dehydro-D-gluconate [cytosol]

22. D Glycerate 2 phosphate phosphate antiporter periplasm
   Phosphate [cytosol] + D-Glycerate 2-phosphate [periplasm] → D-Glycerate 2-phosphate [cytosol] + Phosphate [periplasm]
   Genes: WP_000477603.1

23. 3 Phospho D glycerate phosphate antiporter periplasm
   Phosphate [cytosol] + 3-Phospho-D-glycerate [periplasm] → 3-Phospho-D-glycerate [cytosol] + Phosphate [periplasm]
   Genes: WP_000477603.1

24. 4-hydroxybenzoaldehyde transport in via proton symport  (periplasm)
   H+ [periplasm] + 4-Hydroxybenzaldehyde [periplasm] → H+ [cytosol] + 4-Hydroxybenzaldehyde [cytosol]

25. 4 hydroxyphenylacetate transport in via proton symport periplasm
   H+ [periplasm] + 4-Hydroxyphenylacetate [periplasm] → H+ [cytosol] + 4-Hydroxyphenylacetate [cytosol]
   Genes: WP_014894892.1 or WP_023521662.1

26. Acetoacetate transport via proton symport  (periplasm)
   Acetoacetate [periplasm] + H+ [periplasm] ⇌ Acetoacetate [cytosol] + H+ [cytosol]
   Genes: WP_023522504.1

27. Adenosine transport in via proton symport (periplasm)
   Adenosine [periplasm] + H+ [periplasm] ⇌ Adenosine [cytosol] + H+ [cytosol]
   Genes: WP_000706853.1

28. 2-oxoglutarate reversible transport via symport (periplasm)
   2-Oxoglutarate [periplasm] + H+ [periplasm] ⇌ 2-Oxoglutarate [cytosol] + H+ [cytosol]
   Genes: WP_016513670.1

29. L-alanine transport in via proton symport (periplasm)
   L-Alanine [periplasm] + H+ [periplasm] → L-Alanine [cytosol] + H+ [cytosol]
   Genes: WP_075718547.1

30. Arginine/ornithine antiporter (periplasm)
   Ornithine [cytosol] + L-Arginine [periplasm] ⇌ L-Arginine [cytosol] + Ornithine [periplasm]
   Genes: WP_000129441.1

31. L-asparate transport via proton symport (3 H) (periplasm)
   L-Aspartate [periplasm] + 3 H+ [periplasm] → L-Aspartate [cytosol] + 3 H+ [cytosol]
   Genes: WP_000498704.1

32. L-aspartate transport in via proton symport (periplasm)
   L-Aspartate [periplasm] + H+ [periplasm] → L-Aspartate [cytosol] + H+ [cytosol]
   Genes: WP_000821130.1

33. Beta-alanine transport in via proton symport (periplasm)
   Beta-Alanine [periplasm] + H+ [periplasm] → Beta-Alanine [cytosol] + H+ [cytosol]
   Genes: WP_075718547.1

34. Butyrate transport via proton symport, reversible (periplasm)
   Butyrate (n-C4:0) [periplasm] + H+ [periplasm] ⇌ Butyrate (n-C4:0) [cytosol] + H+ [cytosol]
   Genes: WP_023522504.1

35. Benzaldehyde transport in via proton symport (periplasm)
   H+ [periplasm] + Benzaldehyde [periplasm] → H+ [cytosol] + Benzaldehyde [cytosol]

36. Benzoate transport in via proton symport (periplasm)
   H+ [periplasm] + Benzoate [periplasm] → H+ [cytosol] + Benzoate [cytosol]
   Genes: WP_001183082.1

37. CO2 transporter via diffusion (periplasm)
   CO2 [periplasm] ⇌ CO2 [cytosol]
   Genes: none (spontaneous)

38. L-carnitine outward transport (H+ antiport)
   L-Carnitine [periplasm] + H+ [periplasm] ⇌ L-Carnitine [cytosol] + H+ [cytosol]

39. Chromate transport via ABC system (periplasm)
   ATP [cytosol] + H2O [cytosol] + Chromate [periplasm] → ADP [cytosol] + H+ [cytosol] + Phosphate [cytosol] + Chromate [cytosol]
   Genes: WP_023521396.1 and WP_023521397.1 and WP_023521398.1 and WP_023521399.1

40. Cytidine transport in via proton symport (periplasm)
   Cytidine [periplasm] + H+ [periplasm] ⇌ Cytidine [cytosol] + H+ [cytosol]
   Genes: WP_000706853.1

41. Deoxyadenosine transport in via proton symport (periplasm)
   Deoxyadenosine [periplasm] + H+ [periplasm] → Deoxyadenosine [cytosol] + H+ [cytosol]
   Genes: WP_000706853.1

42. D-alanine transport in via proton symport (periplasm)
   D-Alanine [periplasm] + H+ [periplasm] → D-Alanine [cytosol] + H+ [cytosol]
   Genes: WP_075718547.1

43. D-arabinose transport via proton antiport (periplasm)
   H+ [periplasm] + D Arabinose [cytosol] → H+ [cytosol] + D Arabinose [periplasm]
   Genes: WP_000103709.1 or WP_001089900.1

44. Deoxycytidine transport in via proton symport (periplasm)
   Deoxycytidine [periplasm] + H+ [periplasm] → Deoxycytidine [cytosol] + H+ [cytosol]
   Genes: WP_000706853.1

45. D-lactate transport via proton symport (periplasm)
   H+ [periplasm] + D-Lactate [periplasm] ⇌ H+ [cytosol] + D-Lactate [cytosol]
   Genes: WP_023523515.1

46. D-serine transport in via proton symport (periplasm)
   H+ [periplasm] + D-Serine [periplasm] → H+ [cytosol] + D-Serine [cytosol]
   Genes: WP_075718547.1

47. Deoxyuridine transport in via proton symport (periplasm)
   Deoxyuridine [periplasm] + H+ [periplasm] → Deoxyuridine [cytosol] + H+ [cytosol]
   Genes: WP_000706853.1

48. Ethanol reversible transport via diffusion (periplasm)
   Ethanol [periplasm] ⇌ Ethanol [cytosol]
   Genes: none (spontaneous)

49. Fatty-acid--CoA ligase (isovalerate transport via vectoral Co-A coupling)
   ATP [cytosol] + CoA [cytosol] + H+ [periplasm] + 3-Methylbutanoic acid [periplasm] → AMP [cytosol] + H+ [cytosol] + Diphosphate [cytosol] + Isovaleryl-CoA [cytosol]

50. Fumarate transport via proton symport (3 H) (periplasm)
   Fumarate [periplasm] + 3 H+ [periplasm] → Fumarate [cytosol] + 3 H+ [cytosol]
   Genes: WP_000498704.1

51. Succinate:fumarate antiporter (periplasm)
   Succinate [cytosol] + Fumarate [periplasm] ⇌ Fumarate [cytosol] + Succinate [periplasm]
   Genes: WP_000498704.1

52. Succintate transport via proton symport (3 H) (periplasm)
   3 H+ [periplasm] + Succinate [periplasm] → 3 H+ [cytosol] + Succinate [cytosol]
   Genes: WP_000498704.1

53. D-galacturonate transport via proton symport, reversible (periplasm)
   D-Galacturonate [periplasm] + H+ [periplasm] ⇌ D-Galacturonate [cytosol] + H+ [cytosol]
   Genes: WP_003274172.1

54. D-gluconate transport via proton symport, reversible (periplasm)
   D-Gluconate [periplasm] + H+ [periplasm] ⇌ D-Gluconate [cytosol] + H+ [cytosol]
   Genes: WP_080672374.1

55. D-glucuronate transport via proton symport, reversible (periplasm)
   D-Glucuronate [periplasm] + H+ [periplasm] ⇌ D-Glucuronate [cytosol] + H+ [cytosol]
   Genes: WP_003274172.1

56. L-glutamate transport via proton symport, reversible (periplasm)
   L-Glutamate [periplasm] + H+ [periplasm] ⇌ L-Glutamate [cytosol] + H+ [cytosol]
   Genes: WP_000821130.1

57. Glycolate transport via proton symport, reversible (periplasm)
   Glycolate [periplasm] + H+ [periplasm] ⇌ Glycolate [cytosol] + H+ [cytosol]
   Genes: WP_023523515.1

58. Glycerol transport via channel (periplasm)
   Glycerol [cytosol] ⇌ Glycerol [periplasm]
   Genes: none (spontaneous)

59. Glycine transport in via proton symport (periplasm)
   Glycine [periplasm] + H+ [periplasm] → Glycine [cytosol] + H+ [cytosol]
   Genes: WP_075718547.1

60. H2O transport via diffusion (periplasm)
   H2O [periplasm] ⇌ H2O [cytosol]
   Genes: WP_000913213.1 (can also be spontaneous)

61. Hydrogen transport diffusion (periplasm)
   H2 [periplasm] ⇌ H2 [cytosol]
   Genes: none (spontaneous)

62. Hexanoate transport via proton symport, reversible (periplasm)
   H+ [periplasm] + Hexanoate (n-C6:0) [periplasm] ⇌ H+ [cytosol] + Hexanoate (n-C6:0) [cytosol]
   Genes: WP_023522504.1

63. L-isoleucine reversible transport via proton symport (periplasm)
   H+ [periplasm] + L-Isoleucine [periplasm] ⇌ H+ [cytosol] + L-Isoleucine [cytosol]

64. L-alanyl-D-glutamate transport in via proton symport (periplasm)
   L-alanine-D-glutamate [periplasm] + H+ [periplasm] → L-alanine-D-glutamate [cytosol] + H+ [cytosol]
   Genes: WP_000338305.1 or WP_023521187.1

65. L-lactate reversible transport via proton symport (periplasm)
   H+ [periplasm] + L-Lactate [periplasm] ⇌ H+ [cytosol] + L-Lactate [cytosol]
   Genes: WP_023523515.1

66. Malate transport via proton symport (3 H) (periplasm)
   3 H+ [periplasm] + L-Malate [periplasm] → 3 H+ [cytosol] + L-Malate [cytosol]
   Genes: WP_000498704.1

67. Methanol reversible transport via diffusion (periplasm)
   Methanol [periplasm] ⇌ Methanol [cytosol]
   Genes: none (spontaneous)

68. Nitrogen exchange, diffusion (periplasm)
   Nitrogen [periplasm] ⇌ Nitrogen [cytosol]

69. Nickel transport out via antiport (periplasm)
   Nickel [cytosol] + H+ [periplasm] + Potassium [periplasm] → H+ [cytosol] + Potassium [cytosol] + Nickel [periplasm]

70. Oxalate:Formate antiporter (periplasm)
   Formate [cytosol] + Oxalate [periplasm] ⇌ Oxalate [cytosol] + Formate [periplasm]
   Genes: WP_000750124.1

71. Phosphatidate transport via ABC system (n-C12:0, periplasm)
   ATP [cytosol] + H2O [cytosol] + 1,2-didodecanoyl-sn-glycerol 3-phosphate [cytosol] → ADP [cytosol] + H+ [cytosol] + Phosphate [cytosol] + 1,2-didodecanoyl-sn-glycerol 3-phosphate [periplasm]
   Genes: WP_000944629.1 or WP_001161605.1 or WP_023524100.1

72. Phosphatidate transport via ABC system (n-C14:0, periplasm)
   ATP [cytosol] + H2O [cytosol] + 1,2-ditetradecanoyl-sn-glycerol 3-phosphate [cytosol] → ADP [cytosol] + H+ [cytosol] + Phosphate [cytosol] + 1,2-ditetradecanoyl-sn-glycerol 3-phosphate [periplasm]
   Genes: WP_000944629.1 or WP_001161605.1 or WP_023524100.1

73. Phosphatidate transport via ABC system (n-C14:1, periplasm)
   ATP [cytosol] + H2O [cytosol] + 1,2-ditetradec-7-enoyl-sn-glycerol 3-phosphate [cytosol] → ADP [cytosol] + H+ [cytosol] + Phosphate [cytosol] + 1,2-ditetradec-7-enoyl-sn-glycerol 3-phosphate [periplasm]
   Genes: WP_000944629.1 or WP_001161605.1 or WP_023524100.1

74. Phosphatidate transport via ABC system (n-C16:0, periplasm)
   ATP [cytosol] + H2O [cytosol] + 1,2-dihexadecanoyl-sn-glycerol 3-phosphate [cytosol] → ADP [cytosol] + H+ [cytosol] + Phosphate [cytosol] + 1,2-dihexadecanoyl-sn-glycerol 3-phosphate [periplasm]
   Genes: WP_000944629.1 or WP_001161605.1 or WP_023524100.1

75. Phosphatidate transport via ABC system (n-C16:1, periplasm)
   ATP [cytosol] + H2O [cytosol] + 1,2-dihexadec-9-enoyl-sn-glycerol 3-phosphate [cytosol] → ADP [cytosol] + H+ [cytosol] + Phosphate [cytosol] + 1,2-dihexadec-9-enoyl-sn-glycerol 3-phosphate [periplasm]
   Genes: WP_000944629.1 or WP_001161605.1 or WP_023524100.1

76. Phosphatidate transport via ABC system (n-C18:0, periplasm)
   ATP [cytosol] + H2O [cytosol] + 1,2-dioctadecanoyl-sn-glycerol 3-phosphate [cytosol] → ADP [cytosol] + H+ [cytosol] + Phosphate [cytosol] + 1,2-dioctadecanoyl-sn-glycerol 3-phosphate [periplasm]
   Genes: WP_000944629.1 or WP_001161605.1 or WP_023524100.1

77. Phosphatidate transport via ABC system (n-C18:1, periplasm)
   ATP [cytosol] + H2O [cytosol] + 1,2-dioctadec-11-enoyl-sn-glycerol 3-phosphate [cytosol] → ADP [cytosol] + H+ [cytosol] + Phosphate [cytosol] + 1,2-dioctadec-11-enoyl-sn-glycerol 3-phosphate [periplasm]
   Genes: WP_000944629.1 or WP_001161605.1 or WP_023524100.1

78. Phosphatidylethanolamine transport via ABC system (n-C12:0, periplasm)
   ATP [cytosol] + H2O [cytosol] + Phosphatidylethanolamine (didodecanoyl, n-C12:0) [cytosol] → ADP [cytosol] + H+ [cytosol] + Phosphate [cytosol] + Phosphatidylethanolamine (didodecanoyl, n-C12:0) [periplasm]
   Genes: WP_000944629.1 or WP_001161605.1 or WP_023524100.1

79. Phosphatidylethanolamine transport via ABC system (n-C14:0, periplasm)
   ATP [cytosol] + H2O [cytosol] + Phosphatidylethanolamine (ditetradecanoyl, n-C14:0) [cytosol] → ADP [cytosol] + H+ [cytosol] + Phosphate [cytosol] + Phosphatidylethanolamine (ditetradecanoyl, n-C14:0) [periplasm]
   Genes: WP_000944629.1 or WP_001161605.1 or WP_023524100.1

80. Phosphatidylethanolamine transport via ABC system (n-C14:1, periplasm)
   ATP [cytosol] + H2O [cytosol] + Phosphatidylethanolamine (ditetradec-7-enoyl, n-C14:1) [cytosol] → ADP [cytosol] + H+ [cytosol] + Phosphate [cytosol] + Phosphatidylethanolamine (ditetradec-7-enoyl, n-C14:1) [periplasm]
   Genes: WP_000944629.1 or WP_001161605.1 or WP_023524100.1

81. Phosphatidylethanolamine transport via ABC system (n-C16:0, periplasm)
   ATP [cytosol] + H2O [cytosol] + Phosphatidylethanolamine (dihexadecanoyl, n-C16:0) [cytosol] → ADP [cytosol] + H+ [cytosol] + Phosphate [cytosol] + Phosphatidylethanolamine (dihexadecanoyl, n-C16:0) [periplasm]
   Genes: WP_000944629.1 or WP_001161605.1 or WP_023524100.1

82. Phosphatidylethanolamine transport via ABC system (n-C16:1, periplasm)
   ATP [cytosol] + H2O [cytosol] + Phosphatidylethanolamine (dihexadec-9enoyl, n-C16:1) [cytosol] → ADP [cytosol] + H+ [cytosol] + Phosphate [cytosol] + Phosphatidylethanolamine (dihexadec-9enoyl, n-C16:1) [periplasm]
   Genes: WP_000944629.1 or WP_001161605.1 or WP_023524100.1

83. Phosphatidylethanolamine transport via ABC system (n-C18:1, periplasm)
   ATP [cytosol] + H2O [cytosol] + Phosphatidylethanolamine (dioctadec-11-enoyl, n-C18:1) [cytosol] → ADP [cytosol] + H+ [cytosol] + Phosphate [cytosol] + Phosphatidylethanolamine (dioctadec-11-enoyl, n-C18:1) [periplasm]
   Genes: WP_000944629.1 or WP_001161605.1 or WP_023524100.1

84. Phosphoenolpyruvate phosphate antiporter periplasm
   Phosphate [cytosol] + Phosphoenolpyruvate [periplasm] → Phosphoenolpyruvate [cytosol] + Phosphate [periplasm]
   Genes: WP_000477603.1

85. Cellobiose transport via PEPPyr PTS
   Phosphoenolpyruvate [cytosol] + Cellobiose [extracellular space] → Pyruvate [cytosol] + 6pgg c [cytosol]
   Genes: (WP_000174216.1 and WP_000411080.1 and WP_000617782.1) or (WP_000174216.1 and WP_000379645.1 and WP_000411080.1 and WP_000617782.1 and WP_001023543.1)

86. Salicin transport via PEPPyr  periplasm
   Phosphoenolpyruvate [cytosol] + Salicin [periplasm] → Pyruvate [cytosol] + Salicin 6-phosphate [cytosol]

87. Phosphatidylglycerol transport via ABC system (n-C12:0, periplasm)
   ATP [cytosol] + H2O [cytosol] + Phosphatidylglycerol (didodecanoyl, n-C12:0) [cytosol] → ADP [cytosol] + H+ [cytosol] + Phosphate [cytosol] + Phosphatidylglycerol (didodecanoyl, n-C12:0) [periplasm]
   Genes: WP_000944629.1 or WP_001161605.1 or WP_023524100.1

88. Phosphatidylglycerol transport via ABC system (n-C14:0, periplasm)
   ATP [cytosol] + H2O [cytosol] + Phosphatidylglycerol (ditetradecanoyl, n-C14:0) [cytosol] → ADP [cytosol] + H+ [cytosol] + Phosphate [cytosol] + Phosphatidylglycerol (ditetradecanoyl, n-C14:0) [periplasm]
   Genes: WP_000944629.1 or WP_001161605.1 or WP_023524100.1

89. Phosphatidylglycerol transport via ABC system (n-C14:1, periplasm)
   ATP [cytosol] + H2O [cytosol] + Phosphatidylglycerol (ditetradec-7-enoyl, n-C14:1) [cytosol] → ADP [cytosol] + H+ [cytosol] + Phosphate [cytosol] + Phosphatidylglycerol (ditetradec-7-enoyl, n-C14:1) [periplasm]
   Genes: WP_000944629.1 or WP_001161605.1 or WP_023524100.1

90. Phosphatidylglycerol transport via ABC system (n-C16:0, periplasm)
   ATP [cytosol] + H2O [cytosol] + Phosphatidylglycerol (dihexadecanoyl, n-C16:0) [cytosol] → ADP [cytosol] + H+ [cytosol] + Phosphate [cytosol] + Phosphatidylglycerol (dihexadecanoyl, n-C16:0) [periplasm]
   Genes: WP_000944629.1 or WP_001161605.1 or WP_023524100.1

91. Phosphatidylglycerol transport via ABC system (n-C16:1, periplasm)
   ATP [cytosol] + H2O [cytosol] + Phosphatidylglycerol (dihexadec-9-enoyl, n-C16:1) [cytosol] → ADP [cytosol] + H+ [cytosol] + Phosphate [cytosol] + Phosphatidylglycerol (dihexadec-9-enoyl, n-C16:1) [periplasm]
   Genes: WP_000944629.1 or WP_001161605.1 or WP_023524100.1

92. Phosphatidylglycerol transport via ABC system (n-C18:0, periplasm)
   ATP [cytosol] + H2O [cytosol] + Phosphatidylglycerol (dioctadecanoyl, n-C18:0) [cytosol] → ADP [cytosol] + H+ [cytosol] + Phosphate [cytosol] + Phosphatidylglycerol (dioctadecanoyl, n-C18:0) [periplasm]
   Genes: WP_000944629.1 or WP_001161605.1 or WP_023524100.1

93. Phosphatidylglycerol transport via ABC system (n-C18:1, periplasm)
   ATP [cytosol] + H2O [cytosol] + Phosphatidylglycerol (dioctadec-11-enoyl, n-C18:1) [cytosol] → ADP [cytosol] + H+ [cytosol] + Phosphate [cytosol] + Phosphatidylglycerol (dioctadec-11-enoyl, n-C18:1) [periplasm]
   Genes: WP_000944629.1 or WP_001161605.1 or WP_023524100.1

94. Protoheme transport via ABC system (periplasm), EC 3.6.3.41
   ATP [cytosol] + H2O [cytosol] + Protoheme [cytosol] → ADP [cytosol] + H+ [cytosol] + Phosphate [cytosol] + Protoheme [periplasm]
   Genes: WP_000125365.1 and WP_023523095.1 and WP_023523096.1

95. Pantothenate sodium symporter (periplasm)
   Sodium [periplasm] + (R)-Pantothenate [periplasm] → Sodium [cytosol] + (R)-Pantothenate [cytosol]
   Genes: WP_001104824.1

96. H+/Propionate symporter (periplasm)
   H+ [periplasm] + Propionate (n-C3:0) [periplasm] → H+ [cytosol] + Propionate (n-C3:0) [cytosol]

97. Putrescine transport via ABC system (periplasm), EC 3.6.3.31
   ATP [cytosol] + H2O [cytosol] + Putrescine [periplasm] → ADP [cytosol] + H+ [cytosol] + Phosphate [cytosol] + Putrescine [cytosol]
   Genes: WP_023521622.1

98. Salmochelin S4 transport via ABC system periplasm
   ATP [cytosol] + H2O [cytosol] + Salmochelin-S4 [cytosol] → ADP [cytosol] + H+ [cytosol] + Phosphate [cytosol] + Salmochelin-S4 [periplasm]
   Genes: WP_023520883.1

99. L-serine reversible transport via proton symport (periplasm)
   H+ [periplasm] + L-Serine [periplasm] ⇌ H+ [cytosol] + L-Serine [cytosol]
   Genes: WP_001014211.1

100. Sulfite transport via ABC system (periplasm)
   ATP [cytosol] + H2O [cytosol] + Sulfite [periplasm] → ADP [cytosol] + H+ [cytosol] + Phosphate [cytosol] + Sulfite [cytosol]
   Genes: WP_023521396.1 and WP_023521397.1 and WP_023521398.1 and WP_023521399.1

101. Thymidine transport in via proton symport (periplasm)
   H+ [periplasm] + Thymidine [periplasm] ⇌ H+ [cytosol] + Thymidine [cytosol]
   Genes: WP_000706853.1

102. Uridine transport in via proton symport (periplasm)
   H+ [periplasm] + Uridine [periplasm] ⇌ H+ [cytosol] + Uridine [cytosol]
   Genes: WP_000706853.1

103. L-cysteine export via ABC system (cytoplasm to periplasm), EC 3.6.3.21
   ATP [cytosol] + L-Cysteine [cytosol] + H2O [cytosol] → ADP [cytosol] + H+ [cytosol] + Phosphate [cytosol] + L-Cysteine [periplasm]
   Genes: WP_023521712.1 and WP_023521713.1

104. L-cysteine uptake via ABC system (periplasm), EC 3.6.3.21
   ATP [cytosol] + H2O [cytosol] + L-Cysteine [periplasm] → ADP [cytosol] + L-Cysteine [cytosol] + H+ [cytosol] + Phosphate [cytosol]
   Genes: WP_000461536.1 and WP_000616920.1 and WP_000823755.1

105. L-cysteine export via facilitated transport
   L-Cysteine [cytosol] → L-Cysteine [periplasm]
   Genes: WP_023521240.1 or WP_023521703.1 or WP_023521921.1

106. Glutathione export via ABC system (cytoplasm to periplasm)
   ATP [cytosol] + Reduced glutathione [cytosol] + H2O [cytosol] → ADP [cytosol] + H+ [cytosol] + Phosphate [cytosol] + Reduced glutathione [periplasm]
   Genes: WP_023522786.1 or (WP_023521712.1 and WP_023521713.1)

107. Reduced glutathione via ABC system (periplasm)
   ATP [cytosol] + H2O [cytosol] + Reduced glutathione [periplasm] → ADP [cytosol] + Reduced glutathione [cytosol] + H+ [cytosol] + Phosphate [cytosol]
   Genes: WP_000278778.1 and WP_000447957.1 and WP_016082471.1 and WP_023521278.1

108. Lactose transport via proton aniport (periplasm)
   Lactose [cytosol] + H+ [periplasm] → H+ [cytosol] + Lactose [periplasm]
   Genes: WP_001089900.1

109. Lactose transport via proton symport (periplasm)
   H+ [periplasm] + Lactose [periplasm] ⇌ H+ [cytosol] + Lactose [cytosol]

110. L-lysine transport in via proton symport (periplasm)
   H+ [periplasm] + L-Lysine [periplasm] → H+ [cytosol] + L-Lysine [cytosol]
   Genes: WP_001083396.1

111. L-lysine transport out via proton antiport (cytoplasm to periplasm)
   L-Lysine [cytosol] + H+ [periplasm] → H+ [cytosol] + L-Lysine [periplasm]
   Genes: WP_000572348.1

112. Melibiose transport in via symport (periplasm)
   H+ [periplasm] + Melibiose [periplasm] → H+ [cytosol] + Melibiose [cytosol]

113. Melibiose transport in via antiport (periplasm)
   Melibiose [cytosol] + H+ [periplasm] → H+ [cytosol] + Melibiose [periplasm]
   Genes: WP_001089900.1

Genes: WP_000391931.1, WP_000477603.1, WP_014894892.1, WP_023521662.1, WP_023522504.1, WP_000706853.1, WP_016513670.1, WP_075718547.1, WP_000129441.1, WP_000498704.1, WP_000821130.1, WP_001183082.1, WP_000174216.1, WP_000411080.1, WP_000617782.1, WP_000379645.1, WP_001023543.1, WP_023521396.1, WP_023521397.1, WP_023521398.1, WP_023521399.1, WP_023521712.1, WP_023521713.1, WP_000461536.1, WP_000616920.1, WP_000823755.1, WP_023521240.1, WP_023521703.1, WP_023521921.1, WP_000103709.1, WP_001089900.1, WP_023523515.1, WP_003274172.1, WP_080672374.1, WP_023522786.1, WP_000278778.1, WP_000447957.1, WP_016082471.1, WP_023521278.1, WP_000913213.1, WP_000338305.1, WP_023521187.1, WP_001083396.1, WP_000572348.1, WP_000750124.1, WP_000944629.1, WP_001161605.1, WP_023524100.1, WP_000125365.1, WP_023523095.1, WP_023523096.1, WP_001104824.1, WP_023521622.1, WP_023520883.1, WP_001014211.1